GCA_900200035.1 (dienerlab/2026_strain_course): pyruvate fermentation to butanol II (engineered)
Organism: an organism or community that the file does not name
45 reactions and 21 genes.

reaction | equation | compartment | EC | gene rule | PMID
Succinyl-CoA:acetyl-CoA C-acyltransferase | CoA + 3-Oxoadipyl-CoA → Acetyl-CoA + Succinyl-CoA | cytosol | 2.3.1.16, 2.3.1.9 | FZTC01000007_1_82 or FZTC01000019_1_107 or FZTC01000019_1_573 or FZTC01000022_1_259 or FZTC01000023_1_88 or FZTC01000034_1_29 | -
Acetyl-CoA:acetyl-CoA C-acetyltransferase | 2 Acetyl-CoA ⇌ CoA + Acetoacetyl-CoA | cytosol | 2.3.1.16, 2.3.1.9 | FZTC01000007_1_82 or FZTC01000019_1_107 or FZTC01000019_1_573 or FZTC01000022_1_259 or FZTC01000023_1_88 or FZTC01000034_1_29 | -
(S)-3-Hydroxybutanoyl-CoA:NAD+ oxidoreductase | NAD + (S)-3-Hydroxybutyryl-CoA ⇌ H+ + NADH + Acetoacetyl-CoA | cytosol | 1.1.1.35 | FZTC01000007_1_83 or FZTC01000019_1_105 or FZTC01000022_1_258 | -
acetyl-CoA:propanoyl-CoA 2-C-acetyltransferase | Acetyl-CoA + Propionyl-CoA ⇌ CoA + 2-Methylacetoacetyl-CoA | cytosol | 2.3.1.16, 2.3.1.9 | FZTC01000007_1_82 or FZTC01000019_1_107 or FZTC01000019_1_573 or FZTC01000022_1_259 or FZTC01000023_1_88 or FZTC01000034_1_29 | -
butanoyl-CoA:acetyl-CoA C-butanoyltransferase | Acetyl-CoA + Butyryl-CoA ⇌ CoA + 3-Oxohexanoyl-CoA | cytosol | 2.3.1.16, 2.3.1.9 | FZTC01000007_1_82 or FZTC01000019_1_107 or FZTC01000019_1_573 or FZTC01000022_1_259 or FZTC01000023_1_88 or FZTC01000034_1_29 | -
(S)-Hydroxyhexanoyl-CoA:NAD+ oxidoreductase | NAD + (S)-Hydroxyhexanoyl-CoA ⇌ H+ + NADH + 3-Oxohexanoyl-CoA | cytosol | 1.1.1.35 | FZTC01000007_1_83 or FZTC01000019_1_105 or FZTC01000022_1_258 | -
Octanoyl-CoA:acetyl-CoA C-acyltransferase | Acetyl-CoA + Octanoyl-CoA ⇌ CoA + 3-Oxodecanoyl-CoA | cytosol | 2.3.1.16, 2.3.1.9 | FZTC01000007_1_82 or FZTC01000019_1_107 or FZTC01000019_1_573 or FZTC01000022_1_259 or FZTC01000023_1_88 or FZTC01000034_1_29 | -
(S)-Hydroxydecanoyl-CoA:NAD+ oxidoreductase | NAD + (S)-Hydroxydecanoyl-CoA ⇌ H+ + NADH + 3-Oxodecanoyl-CoA | cytosol | 1.1.1.35 | FZTC01000007_1_83 or FZTC01000019_1_105 or FZTC01000022_1_258 | -
myristoyl-CoA:acetylCoA C-myristoyltransferase | Acetyl-CoA + Myristoyl-CoA ⇌ CoA + 3-Oxopalmitoyl-CoA | cytosol | 2.3.1.16, 2.3.1.9 | FZTC01000007_1_82 or FZTC01000019_1_107 or FZTC01000019_1_573 or FZTC01000022_1_259 or FZTC01000023_1_88 or FZTC01000034_1_29 | -
(S)-3-Hydroxyhexadecanoyl-CoA:NAD+ oxidoreductase | NAD + (S)-3-Hydroxyhexadecanoyl-CoA ⇌ H+ + NADH + 3-Oxopalmitoyl-CoA | cytosol | 1.1.1.35 | FZTC01000007_1_83 or FZTC01000019_1_105 or FZTC01000022_1_258 | -
Decanoyl-CoA:acetyl-CoA C-acyltransferase | Acetyl-CoA + Decanoyl-CoA ⇌ CoA + 3-Oxododecanoyl-CoA | cytosol | 2.3.1.16, 2.3.1.9 | FZTC01000007_1_82 or FZTC01000019_1_107 or FZTC01000019_1_573 or FZTC01000022_1_259 or FZTC01000023_1_88 or FZTC01000034_1_29 | -
(S)-3-Hydroxydodecanoyl-CoA:NAD+ oxidoreductase | NAD + (S)-3-Hydroxydodecanoyl-CoA ⇌ H+ + NADH + 3-Oxododecanoyl-CoA | cytosol | 1.1.1.35 | FZTC01000007_1_83 or FZTC01000019_1_105 or FZTC01000022_1_258 | -
Hexanoyl-CoA:acetyl-CoA C-acyltransferase | Acetyl-CoA + Hexanoyl-CoA ⇌ CoA + 3-Oxooctanoyl-CoA | cytosol | 2.3.1.16, 2.3.1.9 | FZTC01000007_1_82 or FZTC01000019_1_107 or FZTC01000019_1_573 or FZTC01000022_1_259 or FZTC01000023_1_88 or FZTC01000034_1_29 | -
(S)-Hydroxyoctanoyl-CoA:NAD+ oxidoreductase | NAD + (S)-Hydroxyoctanoyl-CoA ⇌ H+ + NADH + 3-Oxooctanoyl-CoA | cytosol | 1.1.1.35 | FZTC01000007_1_83 or FZTC01000019_1_105 or FZTC01000022_1_258 | -
rxn03796 | CoA + Benzoyl acetyl-CoA ⇌ H+ + Acetyl-CoA + Benzoyl-CoA | cytosol | 2.3.1.16, 2.3.1.9 | FZTC01000007_1_82 or FZTC01000019_1_107 or FZTC01000019_1_573 or FZTC01000022_1_259 or FZTC01000023_1_88 or FZTC01000034_1_29 | -
Acyl-CoA:acetyl-CoA C-acyltransferase | Acetyl-CoA + Acyl-CoA ⇌ CoA + 3-Oxoacyl-CoA | cytosol | 2.3.1.16, 2.3.1.9 | FZTC01000007_1_82 or FZTC01000019_1_107 or FZTC01000019_1_573 or FZTC01000022_1_259 or FZTC01000023_1_88 or FZTC01000034_1_29 | -
(3S)-3-Hydroxyacyl-CoA:NAD+ oxidoreductase | NAD + (S)-3-Hydroxyacyl-CoA ⇌ H+ + NADH + 3-Oxoacyl-CoA | cytosol | 1.1.1.35 | FZTC01000007_1_83 or FZTC01000019_1_105 or FZTC01000022_1_258 | -
Lauroyl-CoA:acetyl-CoA C-acyltransferase | Acetyl-CoA + Lauroyl-CoA ⇌ CoA + 3-Oxotetradecanoyl-CoA | cytosol | 2.3.1.16, 2.3.1.9 | FZTC01000007_1_82 or FZTC01000019_1_107 or FZTC01000019_1_573 or FZTC01000022_1_259 or FZTC01000023_1_88 or FZTC01000034_1_29 | -
(S)-3-Hydroxytetradecanoyl-CoA:NAD+ oxidoreductase | H+ + NADH + 3-Oxotetradecanoyl-CoA → NAD + (S)-3-Hydroxytetradecanoyl-CoA | cytosol | 1.1.1.35 | FZTC01000007_1_83 or FZTC01000019_1_105 or FZTC01000022_1_258 | -
rxn07681 | Acetyl-CoA + OPC6-CoA ⇌ CoA + 3-Oxo-OPC8-CoA | cytosol | 2.3.1.16, 2.3.1.9 | FZTC01000007_1_82 or FZTC01000019_1_107 or FZTC01000019_1_573 or FZTC01000022_1_259 or FZTC01000023_1_88 or FZTC01000034_1_29 | -
rxn07680 | NAD + 3-Hydroxy-OPC8-CoA ⇌ H+ + NADH + 3-Oxo-OPC8-CoA | cytosol | 1.1.1.35 | FZTC01000007_1_83 or FZTC01000019_1_105 or FZTC01000022_1_258 | -
rxn07685 | Acetyl-CoA + OPC4-CoA ⇌ CoA + 3-Oxo-OPC6-CoA | cytosol | 2.3.1.16, 2.3.1.9 | FZTC01000007_1_82 or FZTC01000019_1_107 or FZTC01000019_1_573 or FZTC01000022_1_259 or FZTC01000023_1_88 or FZTC01000034_1_29 | -
rxn07684 | NAD + 3-Hydroxy-OPC6-CoA ⇌ H+ + NADH + 3-Oxo-OPC6-CoA | cytosol | 1.1.1.35 | FZTC01000007_1_83 or FZTC01000019_1_105 or FZTC01000022_1_258 | -
rxn07689 | Acetyl-CoA + (+)-7-Isojasmonic acid CoA ⇌ CoA + 3-Oxo-OPC4-CoA | cytosol | 2.3.1.16, 2.3.1.9 | FZTC01000007_1_82 or FZTC01000019_1_107 or FZTC01000019_1_573 or FZTC01000022_1_259 or FZTC01000023_1_88 or FZTC01000034_1_29 | -
rxn07688 | NAD + 3-Hydroxy-OPC4-CoA ⇌ H+ + NADH + 3-Oxo-OPC4-CoA | cytosol | 1.1.1.35 | FZTC01000007_1_83 or FZTC01000019_1_105 or FZTC01000022_1_258 | -
rxn07727 | Acetyl-CoA + (4Z,7Z,10Z,13Z,16Z,19Z)-Docosahexaenoyl-CoA ⇌ CoA + (6Z,9Z,12Z,15Z,18Z,21Z)-3-Oxotetracosahexa-6,9,12,15,18,21-enoyl-CoA | cytosol | 2.3.1.16, 2.3.1.9 | FZTC01000007_1_82 or FZTC01000019_1_107 or FZTC01000019_1_573 or FZTC01000022_1_259 or FZTC01000023_1_88 or FZTC01000034_1_29 | -
rxn07743 | Acetyl-CoA + (4Z,7Z,10Z,13Z,16Z)-Docosapentaenoyl-CoA ⇌ CoA + (6Z,9Z,12Z,15Z,18Z)-3-Oxotetracosapenta-6,9,12,15,18-enoyl-CoA | cytosol | 2.3.1.16, 2.3.1.9 | FZTC01000007_1_82 or FZTC01000019_1_107 or FZTC01000019_1_573 or FZTC01000022_1_259 or FZTC01000023_1_88 or FZTC01000034_1_29 | -
7-methyl-3-oxo-6-octenoyl-CoA:acetyl-CoA C-acyltransferase | CoA + 7-Methyl-3-oxo-6-octenoyl-CoA ⇌ Acetyl-CoA + 5-Methylhex-4-enoyl-CoA | cytosol | 2.3.1.16, 2.3.1.9 | FZTC01000007_1_82 or FZTC01000019_1_107 or FZTC01000019_1_573 or FZTC01000022_1_259 or FZTC01000023_1_88 or FZTC01000034_1_29 | -
3-methylcrotonyl-CoA:acetyl-CoA C-acyltransferase | CoA + 5-Methyl-3-oxo-4-hexenoyl-CoA ⇌ H+ + Acetyl-CoA + Dimethylacryloyl-CoA | cytosol | 2.3.1.16, 2.3.1.9 | FZTC01000007_1_82 or FZTC01000019_1_107 or FZTC01000019_1_573 or FZTC01000022_1_259 or FZTC01000023_1_88 or FZTC01000034_1_29 | -
butanal:NAD+ oxidoreductase (CoA-acylating) | NAD + CoA + Butanal ⇌ H+ + NADH + Butyryl-CoA | cytosol | 1.2.1.10 | FZTC01000019_1_722 or FZTC01000019_1_787 or FZTC01000022_1_317 | -
butanal:NADP+ oxidoreductase (CoA-acylating) | NADP + CoA + Butanal ⇌ H+ + NADPH + Butyryl-CoA | cytosol | 1.2.1.57 | FZTC01000019_1_787 | -
(S)-3-Hydroxybutanoyl-CoA hydro-lyase | (S)-3-Hydroxybutyryl-CoA ⇌ H2O + Crotonyl-CoA | cytosol | 4.2.1.55 | FZTC01000019_1_97 | -
(3R)-3-Hydroxybutanoyl-CoA hydro-lyase | (R)-3-Hydroxybutanoyl-CoA ⇌ H2O + Crotonyl-CoA | cytosol | 4.2.1.55 | FZTC01000019_1_97 | -
rxn03874 | H2O + H+ + Crotonyl-CoA ⇌ 3-Hydroxybutanoyl-CoA | cytosol | 4.2.1.55 | FZTC01000019_1_97 | -
rxn02527 | H+ + NADH + Butanal ⇌ NAD + n-Butanol | cytosol | 1.1.1.- | FZTC01000006_1_37 or FZTC01000010_1_87 or FZTC01000012_1_157 or FZTC01000014_1_18 or FZTC01000018_1_22 or FZTC01000019_1_787 or FZTC01000022_1_315 or FZTC01000023_1_36 or FZTC01000034_1_175 | -
3alpha,7alpha,24-trihydroxy-5beta-cholestanoyl-CoA:NAD+ oxidoreductase | NAD + 3alpha,7alpha,24-Trihydroxy-5beta-cholestanoyl-CoA ⇌ H+ + NADH + 3alpha,7alpha-Dihydroxy-5beta-24-oxocholestanoyl-CoA | cytosol | 1.1.1.35 | FZTC01000007_1_83 or FZTC01000019_1_105 or FZTC01000022_1_258 | -
acetyl-CoA C-acyltransferase, putative / 3-ketoacyl-CoA thiolase, putative | CoA + 3alpha,7alpha-Dihydroxy-5beta-24-oxocholestanoyl-CoA → Propionyl-CoA + Chenodeoxyglycocholoyl-CoA | cytosol | 2.3.1.16, 2.3.1.9 | FZTC01000007_1_82 or FZTC01000019_1_107 or FZTC01000019_1_573 or FZTC01000022_1_259 or FZTC01000023_1_88 or FZTC01000034_1_29 | -
3alpha,7alpha,12alpha,24-tetrahydroxy-5beta-cholestanoyl-CoA:NAD+ oxidoreductase | NAD + 3alpha,7alpha,12alpha,24-Tetrahydroxy-5beta-cholestanoyl-CoA ⇌ H+ + NADH + 3alpha,7alpha,12alpha-Trihydroxy-5beta-24-oxocholestanoyl-CoA | cytosol | 1.1.1.35 | FZTC01000007_1_83 or FZTC01000019_1_105 or FZTC01000022_1_258 | -
3alpha,7alpha,12alpha,24-tetrahydroxy-5beta-cholestanoyl-CoA:NAD+ oxidoreductase | NAD + (24R,25R)-3alpha,7alpha,12alpha,24-Tetrahydroxy-5beta-cholestan-26- oyl-CoA ⇌ H+ + NADH + 3alpha,7alpha,12alpha-Trihydroxy-5beta-24-oxocholestanoyl-CoA | cytosol | 1.1.1.35 | FZTC01000007_1_83 or FZTC01000019_1_105 or FZTC01000022_1_258 | -
(3S)-3-Hydroxyacyl-CoA:NAD+ oxidoreductase | NAD + (Hydroxymethylphenyl)succinyl-CoA ⇌ H+ + NADH + Benzoylsuccinyl-CoA | cytosol | 1.1.1.35 | FZTC01000007_1_83 or FZTC01000019_1_105 or FZTC01000022_1_258 | -
(S)-3-hydroxyacyl-CoA:NAD+ oxidoreductase | H+ + NADH + 3-Oxoadipyl-CoA → NAD + (3S)-3-Hydroxyadipyl-CoA | cytosol | 1.1.1.35 | FZTC01000007_1_83 or FZTC01000019_1_105 or FZTC01000022_1_258 | -
3-hydroxy-5-methylhex-4-enoyl-CoA:NAD+ oxidoreductase | NAD + 3-Hydroxy-5-methylhex-4-enoyl-CoA ⇌ H+ + NADH + 5-Methyl-3-oxo-4-hexenoyl-CoA | cytosol | 1.1.1.35 | FZTC01000007_1_83 or FZTC01000019_1_105 or FZTC01000022_1_258 | -
3-hydroxyacyl-CoA dehydrogenase (3-oxooctadecanoyl-CoA) | NAD + (S)-3-Hydroxyoctadecanoyl-CoA → H+ + NADH + 3-Oxostearoyl-CoA | cytosol | 1.1.1.35 | FZTC01000007_1_83 or FZTC01000019_1_105 or FZTC01000022_1_258 | -
3-ketoacyl-CoA thiolase | CoA + 3-Oxostearoyl-CoA → H+ + Acetyl-CoA + Palmitoyl-CoA | cytosol | 2.3.1.16, 2.3.1.9 | FZTC01000007_1_82 or FZTC01000019_1_107 or FZTC01000019_1_573 or FZTC01000022_1_259 or FZTC01000023_1_88 or FZTC01000034_1_29 | -
3-Hydroxy-2-methylpropanoate:NAD+ oxidoreductase | NAD + (2R)-3-hydroxy-2-methylpropanoate ⇌ H+ + NADH + (2S)-2-methyl-3-oxopropanoate | cytosol | 1.1.1.35 | FZTC01000007_1_83 or FZTC01000019_1_105 or FZTC01000022_1_258 | -

Genes: FZTC01000007_1_82, FZTC01000019_1_107, FZTC01000019_1_573, FZTC01000022_1_259, FZTC01000023_1_88, FZTC01000034_1_29, FZTC01000019_1_722, FZTC01000019_1_787, FZTC01000022_1_317, FZTC01000007_1_83, FZTC01000019_1_105, FZTC01000022_1_258, FZTC01000019_1_97, FZTC01000006_1_37, FZTC01000010_1_87, FZTC01000012_1_157, FZTC01000014_1_18, FZTC01000018_1_22, FZTC01000022_1_315, FZTC01000023_1_36, FZTC01000034_1_175